Cardiolipin Biosynthesis CL(18:2(9Z,12Z)/16:0/20:4(5Z,8Z,11Z,14Z)/14:0) (SMP0216951)

Organism: Homo sapiens
Category: Metabolite Pathway / Metabolic

Summary
Cardiolipin (CL) is an important component of the inner mitochondrial membrane where it constitutes about 20% of the total lipid composition. It is essential for the optimal function of numerous enzymes that are involved in mitochondrial energy metabolism (Wikipedia). Cardiolipin biosynthesis occurs mainly in the mitochondria, but there also exists an alternative synthesis route for CDP-diacylglycerol that takes place in the endoplasmic reticulum. This second route may supplement this pathway. All membrane-localized enzymes are coloured dark green in the image. First, dihydroxyacetone phosphate (or glycerone phosphate) from glycolysis is used by the cytosolic enzyme glycerol-3-phosphate dehydrogenase [NAD(+)] to synthesize sn-glycerol 3-phosphate. Second, the mitochondrial outer membrane enzyme glycerol-3-phosphate acyltransferase esterifies an acyl-group to the sn-1 position of sn-glycerol 3-phosphate to form 1-acyl-sn-glycerol 3-phosphate (lysophosphatidic acid or LPA). Third, the enzyme 1-acyl-sn-glycerol-3-phosphate acyltransferase converts LPA into phosphatidic acid (PA or 1,2-diacyl-sn-glycerol 3-phosphate) by esterifying an acyl-group to the sn-2 position of the glycerol backbone. PA is then transferred to the inner mitochondrial membrane to continue cardiolipin synthesis. Fourth, magnesium-dependent phosphatidate cytidylyltransferase catalyzes the conversion of PA into CDP-diacylglycerol. Fifth, CDP-diacylglycerol--glycerol-3-phosphate 3-phosphatidyltransferase synthesizes phosphatidylglycerophosphate (PGP). Sixth, phosphatidylglycerophosphatase and protein-tyrosine phosphatase dephosphorylates PGP to form phosphatidylglycerol (PG). Last, cardiolipin synthase catalyzes the synthesis of cardiolipin by transferring a phosphatidyl group from a second CDP-diacylglycerol to PG. It requires a divalent metal cation cofactor.

References
PMID 16678169, PMID 21173190, PMID 22409430, PMID 18238778, PMID 24549054, PMID 7772607, PMID 14702039, PMID 17974005